# Fatty acid metabolism - Loxodonta africana (African savanna elephant) (part 1 of 2)
KEGG pathway lav01212
Organism: Loxodonta africana (African savanna elephant) (Eukaryotes > Animals > Mammals > Proboscidea)
The steps and any description are KEGG's general ones. This genome's genes are matched to them by orthology.
Class: Pathway map

[Fatty acid biosynthesis, elongation (module M00083, complete in this genome)]
(1) Acetyl-[acyl-carrier protein] + Malonyl-[acyl-carrier protein] => Acetoacetyl-[acp]. Acetyl-[acyl-carrier protein] + Malonyl-[acyl-carrier protein] <=> Acetoacetyl-[acp] + CO2 + Acyl-carrier protein (R04355, EC 2.3.1.179, 2.3.1.85). Catalysed by fatty acid synthase, animal type: FASN (100674176); 3-oxoacyl-[acyl-carrier-protein] synthase II: OXSM (100674639).
(2) Acetoacetyl-[acp] => (3R)-3-Hydroxybutanoyl-[acyl-carrier protein]. (3R)-3-Hydroxybutanoyl-[acyl-carrier protein] + NADP+ <=> Acetoacetyl-[acp] + NADPH + H+ (R04533, EC 2.3.1.85, 1.1.1.-). Catalysed by fatty acid synthase, animal type: FASN; carbonyl reductase 4 / 3-oxoacyl-[acyl-carrier protein] reductase beta subunit: CBR4 (100676246).
(3) (3R)-3-Hydroxybutanoyl-[acyl-carrier protein] => But-2-enoyl-[acyl-carrier protein]. (3R)-3-Hydroxybutanoyl-[acyl-carrier protein] <=> But-2-enoyl-[acyl-carrier protein] + H2O (R04428, EC 2.3.1.85, 4.2.1.-). Catalysed by fatty acid synthase, animal type: FASN; 3-hydroxyacyl-thioester dehydratase, animal type: HTD2 (111750580).
(4) But-2-enoyl-[acyl-carrier protein] => Butyryl-[acp]. Butyryl-[acp] + NADP+ <=> But-2-enoyl-[acyl-carrier protein] + NADPH + H+ (R04430, EC 2.3.1.85, 1.3.1.-). Catalysed by fatty acid synthase, animal type: FASN; mitochondrial enoyl-[acyl-carrier protein] reductase / trans-2-enoyl-CoA reductase: MECR (100654333).
(5) Butyryl-[acp] + Malonyl-[acyl-carrier protein] => 3-Oxohexanoyl-[acp]. Butyryl-[acp] + Malonyl-[acyl-carrier protein] <=> 3-Oxohexanoyl-[acp] + CO2 + Acyl-carrier protein (R04952, EC 2.3.1.179, 2.3.1.85). Catalysed by fatty acid synthase, animal type: FASN; 3-oxoacyl-[acyl-carrier-protein] synthase II: OXSM.
(6) 3-Oxohexanoyl-[acp] => (3R)-3-Hydroxyhexanoyl-[acyl-carrier protein]. (3R)-3-Hydroxyhexanoyl-[acyl-carrier protein] + NADP+ <=> 3-Oxohexanoyl-[acp] + NADPH + H+ (R04953, EC 2.3.1.85, 1.1.1.-). Catalysed by fatty acid synthase, animal type: FASN; carbonyl reductase 4 / 3-oxoacyl-[acyl-carrier protein] reductase beta subunit: CBR4.
(7) (3R)-3-Hydroxyhexanoyl-[acyl-carrier protein] => trans-Hex-2-enoyl-[acp]. (3R)-3-Hydroxyhexanoyl-[acyl-carrier protein] <=> trans-Hex-2-enoyl-[acp] + H2O (R04954, EC 2.3.1.85, 4.2.1.-). Catalysed by fatty acid synthase, animal type: FASN; 3-hydroxyacyl-thioester dehydratase, animal type: HTD2.
(8) trans-Hex-2-enoyl-[acp] => Hexanoyl-[acp]. Hexanoyl-[acp] + NADP+ <=> trans-Hex-2-enoyl-[acp] + NADPH + H+ (R04956, EC 2.3.1.85, 1.3.1.-). Catalysed by fatty acid synthase, animal type: FASN; mitochondrial enoyl-[acyl-carrier protein] reductase / trans-2-enoyl-CoA reductase: MECR.
(9) Hexanoyl-[acp] + Malonyl-[acyl-carrier protein] => 3-Oxooctanoyl-[acp]. Hexanoyl-[acp] + Malonyl-[acyl-carrier protein] <=> 3-Oxooctanoyl-[acp] + CO2 + Acyl-carrier protein (R04957, EC 2.3.1.179, 2.3.1.85). Catalysed by fatty acid synthase, animal type: FASN; 3-oxoacyl-[acyl-carrier-protein] synthase II: OXSM.
(10) 3-Oxooctanoyl-[acp] => (3R)-3-Hydroxyoctanoyl-[acyl-carrier protein]. (3R)-3-Hydroxyoctanoyl-[acyl-carrier protein] + NADP+ <=> 3-Oxooctanoyl-[acp] + NADPH + H+ (R04536, EC 2.3.1.85, 1.1.1.-). Catalysed by fatty acid synthase, animal type: FASN; carbonyl reductase 4 / 3-oxoacyl-[acyl-carrier protein] reductase beta subunit: CBR4.
(11) (3R)-3-Hydroxyoctanoyl-[acyl-carrier protein] => trans-Oct-2-enoyl-[acp]. (3R)-3-Hydroxyoctanoyl-[acyl-carrier protein] <=> trans-Oct-2-enoyl-[acp] + H2O (R04537, EC 2.3.1.85, 4.2.1.-). Catalysed by fatty acid synthase, animal type: FASN; 3-hydroxyacyl-thioester dehydratase, animal type: HTD2.
(12) trans-Oct-2-enoyl-[acp] => Octanoyl-[acp]. Octanoyl-[acp] + NADP+ <=> trans-Oct-2-enoyl-[acp] + NADPH + H+ (R04959, EC 2.3.1.85, 1.3.1.-). Catalysed by fatty acid synthase, animal type: FASN; mitochondrial enoyl-[acyl-carrier protein] reductase / trans-2-enoyl-CoA reductase: MECR.
(13) Octanoyl-[acp] + Malonyl-[acyl-carrier protein] => 3-Oxodecanoyl-[acp]. Octanoyl-[acp] + Malonyl-[acyl-carrier protein] <=> 3-Oxodecanoyl-[acp] + CO2 + Acyl-carrier protein (R04960, EC 2.3.1.179, 2.3.1.85). Catalysed by fatty acid synthase, animal type: FASN; 3-oxoacyl-[acyl-carrier-protein] synthase II: OXSM.
(14) 3-Oxodecanoyl-[acp] => (3R)-3-Hydroxydecanoyl-[acyl-carrier protein]. (3R)-3-Hydroxydecanoyl-[acyl-carrier protein] + NADP+ <=> 3-Oxodecanoyl-[acp] + NADPH (R04534, EC 2.3.1.85, 1.1.1.-). Catalysed by fatty acid synthase, animal type: FASN; carbonyl reductase 4 / 3-oxoacyl-[acyl-carrier protein] reductase beta subunit: CBR4.
(15) (3R)-3-Hydroxydecanoyl-[acyl-carrier protein] => trans-Dec-2-enoyl-[acp]. (3R)-3-Hydroxydecanoyl-[acyl-carrier protein] <=> trans-Dec-2-enoyl-[acp] + H2O (R04535, EC 2.3.1.85, 4.2.1.-). Catalysed by fatty acid synthase, animal type: FASN; 3-hydroxyacyl-thioester dehydratase, animal type: HTD2.
(16) trans-Dec-2-enoyl-[acp] => Decanoyl-[acp]. Decanoyl-[acp] + NADP+ <=> trans-Dec-2-enoyl-[acp] + NADPH + H+ (R04962, EC 2.3.1.85, 1.3.1.-). Catalysed by fatty acid synthase, animal type: FASN; mitochondrial enoyl-[acyl-carrier protein] reductase / trans-2-enoyl-CoA reductase: MECR.
(17) Decanoyl-[acp] + Malonyl-[acyl-carrier protein] => 3-Oxododecanoyl-[acp]. Decanoyl-[acp] + Malonyl-[acyl-carrier protein] <=> 3-Oxododecanoyl-[acp] + CO2 + Acyl-carrier protein (R04963, EC 2.3.1.179, 2.3.1.85). Catalysed by fatty acid synthase, animal type: FASN; 3-oxoacyl-[acyl-carrier-protein] synthase II: OXSM.
(18) 3-Oxododecanoyl-[acp] => (3R)-3-Hydroxydodecanoyl-[acyl-carrier protein]. (3R)-3-Hydroxydodecanoyl-[acyl-carrier protein] + NADP+ <=> 3-Oxododecanoyl-[acp] + NADPH + H+ (R04964, EC 2.3.1.85, 1.1.1.-). Catalysed by fatty acid synthase, animal type: FASN; carbonyl reductase 4 / 3-oxoacyl-[acyl-carrier protein] reductase beta subunit: CBR4.
(19) (3R)-3-Hydroxydodecanoyl-[acyl-carrier protein] => trans-Dodec-2-enoyl-[acp]. (3R)-3-Hydroxydodecanoyl-[acyl-carrier protein] <=> trans-Dodec-2-enoyl-[acp] + H2O (R04965, EC 2.3.1.85, 4.2.1.-). Catalysed by fatty acid synthase, animal type: FASN; 3-hydroxyacyl-thioester dehydratase, animal type: HTD2.
(20) trans-Dodec-2-enoyl-[acp] => Dodecanoyl-[acyl-carrier protein]. Dodecanoyl-[acyl-carrier protein] + NADP+ <=> trans-Dodec-2-enoyl-[acp] + NADPH + H+ (R04725, EC 2.3.1.85, 1.3.1.-). Catalysed by fatty acid synthase, animal type: FASN; mitochondrial enoyl-[acyl-carrier protein] reductase / trans-2-enoyl-CoA reductase: MECR.
(21) Dodecanoyl-[acyl-carrier protein] + Malonyl-[acyl-carrier protein] => 3-Oxotetradecanoyl-[acp]. Dodecanoyl-[acyl-carrier protein] + Malonyl-[acyl-carrier protein] <=> 3-Oxotetradecanoyl-[acp] + CO2 + Acyl-carrier protein (R04726, EC 2.3.1.179, 2.3.1.85). Catalysed by fatty acid synthase, animal type: FASN; 3-oxoacyl-[acyl-carrier-protein] synthase II: OXSM.
(22) 3-Oxotetradecanoyl-[acp] => (3R)-3-Hydroxytetradecanoyl-[acyl-carrier protein]. (3R)-3-Hydroxytetradecanoyl-[acyl-carrier protein] + NADP+ <=> 3-Oxotetradecanoyl-[acp] + NADPH + H+ (R04566, EC 2.3.1.85, 1.1.1.-). Catalysed by fatty acid synthase, animal type: FASN; carbonyl reductase 4 / 3-oxoacyl-[acyl-carrier protein] reductase beta subunit: CBR4.
(23) (3R)-3-Hydroxytetradecanoyl-[acyl-carrier protein] => trans-Tetradec-2-enoyl-[acp]. (3R)-3-Hydroxytetradecanoyl-[acyl-carrier protein] <=> trans-Tetradec-2-enoyl-[acp] + H2O (R04568, EC 2.3.1.85, 4.2.1.-). Catalysed by fatty acid synthase, animal type: FASN; 3-hydroxyacyl-thioester dehydratase, animal type: HTD2.
(24) trans-Tetradec-2-enoyl-[acp] => Tetradecanoyl-[acp]. Tetradecanoyl-[acp] + NADP+ <=> trans-Tetradec-2-enoyl-[acp] + NADPH + H+ (R04967, EC 2.3.1.85, 1.3.1.-). Catalysed by fatty acid synthase, animal type: FASN; mitochondrial enoyl-[acyl-carrier protein] reductase / trans-2-enoyl-CoA reductase: MECR.
(25) Tetradecanoyl-[acp] + Malonyl-[acyl-carrier protein] => 3-Oxohexadecanoyl-[acp]. Tetradecanoyl-[acp] + Malonyl-[acyl-carrier protein] <=> 3-Oxohexadecanoyl-[acp] + CO2 + Acyl-carrier protein (R04968, EC 2.3.1.179, 2.3.1.85). Catalysed by fatty acid synthase, animal type: FASN; 3-oxoacyl-[acyl-carrier-protein] synthase II: OXSM.
(26) 3-Oxohexadecanoyl-[acp] => (3R)-3-Hydroxypalmitoyl-[acyl-carrier protein]. (3R)-3-Hydroxypalmitoyl-[acyl-carrier protein] + NADP+ <=> 3-Oxohexadecanoyl-[acp] + NADPH + H+ (R04543, EC 2.3.1.85, 1.1.1.-). Catalysed by fatty acid synthase, animal type: FASN; carbonyl reductase 4 / 3-oxoacyl-[acyl-carrier protein] reductase beta subunit: CBR4.
(27) (3R)-3-Hydroxypalmitoyl-[acyl-carrier protein] => trans-Hexadec-2-enoyl-[acp]. (3R)-3-Hydroxypalmitoyl-[acyl-carrier protein] <=> trans-Hexadec-2-enoyl-[acp] + H2O (R04544, EC 2.3.1.85, 4.2.1.-). Catalysed by fatty acid synthase, animal type: FASN; 3-hydroxyacyl-thioester dehydratase, animal type: HTD2.
(28) trans-Hexadec-2-enoyl-[acp] => Hexadecanoyl-[acp]. Hexadecanoyl-[acp] + NADP+ <=> trans-Hexadec-2-enoyl-[acp] + NADPH + H+ (R04970, EC 2.3.1.85, 1.3.1.-). Catalysed by fatty acid synthase, animal type: FASN; mitochondrial enoyl-[acyl-carrier protein] reductase / trans-2-enoyl-CoA reductase: MECR.

[beta-Oxidation (module M00087, complete in this genome)]
(1) Palmitoyl-CoA => trans-Hexadec-2-enoyl-CoA. Palmitoyl-CoA + FAD <=> trans-Hexadec-2-enoyl-CoA + FADH2 (R01279, EC 1.3.3.6, 1.3.8.7, 1.3.8.8, 1.3.8.9). Catalysed by acyl-CoA oxidase: ACOX3 (100668073), ACOX1 (100676729); acyl-CoA dehydrogenase: ACADM (100673289); long-chain-acyl-CoA dehydrogenase: ACADL (100657035); very long chain acyl-CoA dehydrogenase: ACADVL (100657276).
(2) trans-Hexadec-2-enoyl-CoA <=> (S)-3-Hydroxyhexadecanoyl-CoA. (S)-3-Hydroxyhexadecanoyl-CoA <=> trans-Hexadec-2-enoyl-CoA + H2O (R04738, EC 4.2.1.17). Catalysed by enoyl-CoA hydratase: ECHS1 (100655867); enoyl-CoA hydratase / 3-hydroxyacyl-CoA dehydrogenase / 3,2-trans-enoyl-CoA isomerase: EHHADH (100677184); enoyl-CoA hydratase / long-chain 3-hydroxyacyl-CoA dehydrogenase: HADHA (100675857).
(3) (S)-3-Hydroxyhexadecanoyl-CoA <=> 3-Oxopalmitoyl-CoA. (S)-3-Hydroxyhexadecanoyl-CoA + NAD+ <=> 3-Oxopalmitoyl-CoA + NADH + H+ (R04737, EC 1.1.1.211, 1.1.1.35). Catalysed by 3-hydroxyacyl-CoA dehydrogenase: HADH (100658675); enoyl-CoA hydratase / 3-hydroxyacyl-CoA dehydrogenase / 3,2-trans-enoyl-CoA isomerase: EHHADH; enoyl-CoA hydratase / long-chain 3-hydroxyacyl-CoA dehydrogenase: HADHA.
(4) 3-Oxopalmitoyl-CoA <=> Tetradecanoyl-CoA + Acetyl-CoA. Tetradecanoyl-CoA + Acetyl-CoA <=> CoA + 3-Oxopalmitoyl-CoA (R03991, EC 2.3.1.16). Catalysed by acetyl-CoA acyltransferase 2: ACAA2 (100669834); acetyl-CoA acyltransferase: HADHB (100671092); acetyl-CoA acyltransferase 1: ACAA1 (100667518).
(5) Tetradecanoyl-CoA => trans-Tetradec-2-enoyl-CoA. Tetradecanoyl-CoA + FAD <=> trans-Tetradec-2-enoyl-CoA + FADH2 (R03990, EC 1.3.3.6, 1.3.8.7, 1.3.8.8, 1.3.8.9). Catalysed by acyl-CoA oxidase: ACOX3, ACOX1; acyl-CoA dehydrogenase: ACADM; long-chain-acyl-CoA dehydrogenase: ACADL; very long chain acyl-CoA dehydrogenase: ACADVL.
(6) trans-Tetradec-2-enoyl-CoA <=> (S)-3-Hydroxytetradecanoyl-CoA. (S)-3-Hydroxytetradecanoyl-CoA <=> trans-Tetradec-2-enoyl-CoA + H2O (R04740, EC 4.2.1.17). Catalysed by enoyl-CoA hydratase: ECHS1; enoyl-CoA hydratase / 3-hydroxyacyl-CoA dehydrogenase / 3,2-trans-enoyl-CoA isomerase: EHHADH; enoyl-CoA hydratase / long-chain 3-hydroxyacyl-CoA dehydrogenase: HADHA.
(7) (S)-3-Hydroxytetradecanoyl-CoA <=> 3-Oxotetradecanoyl-CoA. (S)-3-Hydroxytetradecanoyl-CoA + NAD+ <=> 3-Oxotetradecanoyl-CoA + NADH (R04739, EC 1.1.1.211, 1.1.1.35). Catalysed by 3-hydroxyacyl-CoA dehydrogenase: HADH; enoyl-CoA hydratase / 3-hydroxyacyl-CoA dehydrogenase / 3,2-trans-enoyl-CoA isomerase: EHHADH; enoyl-CoA hydratase / long-chain 3-hydroxyacyl-CoA dehydrogenase: HADHA.
(8) 3-Oxotetradecanoyl-CoA <=> Lauroyl-CoA + Acetyl-CoA. Lauroyl-CoA + Acetyl-CoA <=> CoA + 3-Oxotetradecanoyl-CoA (R03858, EC 2.3.1.16). Catalysed by acetyl-CoA acyltransferase 2: ACAA2; acetyl-CoA acyltransferase: HADHB; acetyl-CoA acyltransferase 1: ACAA1.
(9) Lauroyl-CoA => 2-trans-Dodecenoyl-CoA. Lauroyl-CoA + FAD <=> 2-trans-Dodecenoyl-CoA + FADH2 (R03857, EC 1.3.3.6, 1.3.8.7, 1.3.8.8). Catalysed by acyl-CoA oxidase: ACOX3, ACOX1; acyl-CoA dehydrogenase: ACADM; long-chain-acyl-CoA dehydrogenase: ACADL.
(10) 2-trans-Dodecenoyl-CoA <=> (S)-3-Hydroxydodecanoyl-CoA. (S)-3-Hydroxydodecanoyl-CoA <=> 2-trans-Dodecenoyl-CoA + H2O (R04170, EC 4.2.1.17). Catalysed by enoyl-CoA hydratase: ECHS1; enoyl-CoA hydratase / 3-hydroxyacyl-CoA dehydrogenase / 3,2-trans-enoyl-CoA isomerase: EHHADH; enoyl-CoA hydratase / long-chain 3-hydroxyacyl-CoA dehydrogenase: HADHA.
(11) (S)-3-Hydroxydodecanoyl-CoA <=> 3-Oxododecanoyl-CoA. (S)-3-Hydroxydodecanoyl-CoA + NAD+ <=> 3-Oxododecanoyl-CoA + NADH + H+ (R04741, EC 1.1.1.211, 1.1.1.35). Catalysed by 3-hydroxyacyl-CoA dehydrogenase: HADH; enoyl-CoA hydratase / 3-hydroxyacyl-CoA dehydrogenase / 3,2-trans-enoyl-CoA isomerase: EHHADH; enoyl-CoA hydratase / long-chain 3-hydroxyacyl-CoA dehydrogenase: HADHA.
(12) 3-Oxododecanoyl-CoA <=> Decanoyl-CoA + Acetyl-CoA. Decanoyl-CoA + Acetyl-CoA <=> CoA + 3-Oxododecanoyl-CoA (R04742, EC 2.3.1.16). Catalysed by acetyl-CoA acyltransferase 2: ACAA2; acetyl-CoA acyltransferase: HADHB; acetyl-CoA acyltransferase 1: ACAA1.
(13) Decanoyl-CoA => trans-Dec-2-enoyl-CoA. Decanoyl-CoA + FAD <=> trans-Dec-2-enoyl-CoA + FADH2 (R04754, EC 1.3.3.6, 1.3.8.7, 1.3.8.8). Catalysed by acyl-CoA oxidase: ACOX3, ACOX1; acyl-CoA dehydrogenase: ACADM; long-chain-acyl-CoA dehydrogenase: ACADL.
(14) trans-Dec-2-enoyl-CoA <=> (S)-Hydroxydecanoyl-CoA. (S)-Hydroxydecanoyl-CoA <=> trans-Dec-2-enoyl-CoA + H2O (R04744, EC 4.2.1.17). Catalysed by enoyl-CoA hydratase: ECHS1; enoyl-CoA hydratase / 3-hydroxyacyl-CoA dehydrogenase / 3,2-trans-enoyl-CoA isomerase: EHHADH; enoyl-CoA hydratase / long-chain 3-hydroxyacyl-CoA dehydrogenase: HADHA.
(15) (S)-Hydroxydecanoyl-CoA <=> 3-Oxodecanoyl-CoA. (S)-Hydroxydecanoyl-CoA + NAD+ <=> 3-Oxodecanoyl-CoA + NADH + H+ (R04743, EC 1.1.1.211, 1.1.1.35). Catalysed by 3-hydroxyacyl-CoA dehydrogenase: HADH; enoyl-CoA hydratase / 3-hydroxyacyl-CoA dehydrogenase / 3,2-trans-enoyl-CoA isomerase: EHHADH; enoyl-CoA hydratase / long-chain 3-hydroxyacyl-CoA dehydrogenase: HADHA.
(16) 3-Oxodecanoyl-CoA <=> Octanoyl-CoA + Acetyl-CoA. Octanoyl-CoA + Acetyl-CoA <=> CoA + 3-Oxodecanoyl-CoA (R03778, EC 2.3.1.16). Catalysed by acetyl-CoA acyltransferase 2: ACAA2; acetyl-CoA acyltransferase: HADHB; acetyl-CoA acyltransferase 1: ACAA1.
(17) Octanoyl-CoA => trans-Oct-2-enoyl-CoA. Octanoyl-CoA + FAD <=> trans-Oct-2-enoyl-CoA + FADH2 (R03777, EC 1.3.3.6, 1.3.8.7, 1.3.8.8). Catalysed by acyl-CoA oxidase: ACOX3, ACOX1; acyl-CoA dehydrogenase: ACADM; long-chain-acyl-CoA dehydrogenase: ACADL.
(18) trans-Oct-2-enoyl-CoA <=> (S)-3-Hydroxyoctanoyl-CoA. (S)-3-Hydroxyoctanoyl-CoA <=> trans-Oct-2-enoyl-CoA + H2O (R04746, EC 4.2.1.17). Catalysed by enoyl-CoA hydratase: ECHS1; enoyl-CoA hydratase / 3-hydroxyacyl-CoA dehydrogenase / 3,2-trans-enoyl-CoA isomerase: EHHADH; enoyl-CoA hydratase / long-chain 3-hydroxyacyl-CoA dehydrogenase: HADHA.
(19) (S)-3-Hydroxyoctanoyl-CoA <=> 3-Oxooctanoyl-CoA. (S)-3-Hydroxyoctanoyl-CoA + NAD+ <=> 3-Oxooctanoyl-CoA + NADH + H+ (R04745, EC 1.1.1.211, 1.1.1.35). Catalysed by 3-hydroxyacyl-CoA dehydrogenase: HADH; enoyl-CoA hydratase / 3-hydroxyacyl-CoA dehydrogenase / 3,2-trans-enoyl-CoA isomerase: EHHADH; enoyl-CoA hydratase / long-chain 3-hydroxyacyl-CoA dehydrogenase: HADHA.
(20) 3-Oxooctanoyl-CoA <=> Hexanoyl-CoA + Acetyl-CoA. Hexanoyl-CoA + Acetyl-CoA <=> CoA + 3-Oxooctanoyl-CoA (R04747, EC 2.3.1.16). Catalysed by acetyl-CoA acyltransferase 2: ACAA2; acetyl-CoA acyltransferase: HADHB; acetyl-CoA acyltransferase 1: ACAA1.
(21) Hexanoyl-CoA => trans-Hex-2-enoyl-CoA. Hexanoyl-CoA + FAD <=> trans-Hex-2-enoyl-CoA + FADH2 (R04751, EC 1.3.3.6, 1.3.8.1, 1.3.8.5, 1.3.8.7, 1.3.8.8). Catalysed by acyl-CoA oxidase: ACOX3, ACOX1; butyryl-CoA dehydrogenase: ACADS (100669421); acyl-CoA dehydrogenase: ACADM; long-chain-acyl-CoA dehydrogenase: ACADL; short-chain 2-methylacyl-CoA dehydrogenase: ACADSB (100658432).
(22) trans-Hex-2-enoyl-CoA <=> (S)-Hydroxyhexanoyl-CoA. (S)-Hydroxyhexanoyl-CoA <=> trans-Hex-2-enoyl-CoA + H2O (R04749, EC 4.2.1.17). Catalysed by enoyl-CoA hydratase: ECHS1; enoyl-CoA hydratase / 3-hydroxyacyl-CoA dehydrogenase / 3,2-trans-enoyl-CoA isomerase: EHHADH; enoyl-CoA hydratase / long-chain 3-hydroxyacyl-CoA dehydrogenase: HADHA.
(23) (S)-Hydroxyhexanoyl-CoA <=> 3-Oxohexanoyl-CoA. (S)-Hydroxyhexanoyl-CoA + NAD+ <=> 3-Oxohexanoyl-CoA + NADH + H+ (R04748, EC 1.1.1.211, 1.1.1.35). Catalysed by 3-hydroxyacyl-CoA dehydrogenase: HADH; enoyl-CoA hydratase / 3-hydroxyacyl-CoA dehydrogenase / 3,2-trans-enoyl-CoA isomerase: EHHADH; enoyl-CoA hydratase / long-chain 3-hydroxyacyl-CoA dehydrogenase: HADHA.
(24) 3-Oxohexanoyl-CoA <=> Butanoyl-CoA + Acetyl-CoA. Acetyl-CoA + Butanoyl-CoA <=> CoA + 3-Oxohexanoyl-CoA (R01177, EC 2.3.1.16, 2.3.1.9). Catalysed by acetyl-CoA C-acetyltransferase: ACAT1 (100660698), ACAT2 (100663457); acetyl-CoA acyltransferase 2: ACAA2; acetyl-CoA acyltransferase: HADHB; acetyl-CoA acyltransferase 1: ACAA1.
